One subsystem of SRR9220704.asm1 (Gibbons-Lab/2021_microbiome_course_data), a genome-scale metabolic model of an organism or community that the file does not name: 5 reactions and 9 genes.
The model file names no subsystems; reactions are grouped by the subsystem or pathway that their identifiers have in BiGG, VMH, KEGG or MetaCyc, so a group may be only a fragment of its pathway.

- Formaldehyde + H2O + NAD+ -> Formate + 2 H+ + NADH in the cytosol. Aldehyde dehydrogenase  formaldehyde  NAD (EC 1.2.1.46), encoded by k141_102_83 or k141_208_51 or k141_282_5.
- 2 H+ [cytosol] + Menaquinol 8 [cytosol] + 0.5 O2 [cytosol] -> H2O [cytosol] + 2 H+ [extracellular space] + Menaquinone 8 [cytosol]. CYTBD2, encoded by k141_202_148 and k141_203_142 and k141_268_12.
- Formyl-CoA(4-) + H2O -> CoA + Formate + H+ in the cytosol. Formyl coa hydrolase (EC 3.1.2.10), encoded by k141_211_9.
- Carboxymycobactin T (R=8 carbon, final carbon is carboxyl group) [cytosol] + Iron (Fe3+) [extracellular space] -> Iron(III) chelated carboxymycobactin T (R=8 carbon, final carbon is carboxyl group) [cytosol]. CMCBTFL, encoded by k141_15_8 and k141_15_9.
- Iron(III) chelated carboxymycobactin T (R=8 carbon, final carbon is carboxyl group) -> Carboxymycobactin T (R=8 carbon, final carbon is carboxyl group) + Iron (Fe3+) + H+ in the cytosol. CMCBTFU, encoded by k141_15_8 and k141_15_9.

Genes: k141_102_83, k141_208_51, k141_282_5, k141_15_8, k141_15_9, k141_202_148, k141_203_142, k141_268_12, k141_211_9

Subsystem: Redox Metabolism